allOutput (diCenzo-GC/S_meliloti_pSymA_swapping): Reactions with no subsystem (part 2 of 3)
Organism: an organism or community that the file does not name
454 reactions and 366 genes.

- CTP + 1,2-diisotetradecanoyl-sn-glycerol 3-phosphate <=> PPi + CDP-1,2-diisotetradecanoylglycerol in the cytosol. isotetradecanoyl-phosphatidate cytidylyltransferase (EC 2.7.7.41), encoded by smc02157 or smc02096.
- L-Serine + CDP-1,2-diisotetradecanoylglycerol => H+ + CMP + Diisotetradecanoylphosphatidylserine in the cytosol. isotetradecanoyl-CDPdiacylglycerol-serine O-phosphatidyltransferase (EC 2.7.8.8), encoded by smc00552.
- 2 H+ + Diisotetradecanoylphosphatidylserine <=> CO2 + Diisotetradecanoylphosphatidylethanolamine in the cytosol. isotetradecanoyl-phosphatidylserine decarboxylase (EC 4.1.1.65), encoded by smc00551.
- Glycerol-3-phosphate + Hexadecenoyl-ACP => 1-hexadec-9-enoyl-sn-glycerol 3-phosphate + ACP in the cytosol. glycerol-3-phosphate acyltransferase (C16:1) (EC 2.3.1.15), encoded by smc01362 and smc01784.
- 1-hexadec-9-enoyl-sn-glycerol 3-phosphate + Hexadecenoyl-ACP => ACP + 1,2-dihexadec-9-enoyl-sn-glycerol 3-phosphate in the cytosol. 1-hexadec-7-enoyl-sn-glycerol 3-phosphate O-acyltransferase (n-C16:1) (EC 2.3.1.51), encoded by smc02158 or smc01116.
- ATP + 1,2-Diacyl-sn-glycerol dihexadec-9-enoyl <=> ADP + 1,2-dihexadec-9-enoyl-sn-glycerol 3-phosphate in the cytosol. diacylglycerol kinase (n-C16:1) (EC 2.7.1.107), encoded by smc04213.
- CTP + 1,2-dihexadec-9-enoyl-sn-glycerol 3-phosphate <=> PPi + CDP-1,2-dihexadec-9-enoylglycerol in the cytosol. CDP-diacylglycerol synthetase (n-C16:1) (EC 2.7.7.41), encoded by smc02157 or smc02096.
- L-Serine + CDP-1,2-dihexadec-9-enoylglycerol => H+ + CMP + phosphatidylserine dihexadec-9-enoyl in the cytosol. Phosphatidylserine syntase (n-C16:1) (EC 2.7.8.8), encoded by smc00552.
- 2 H+ + phosphatidylserine dihexadec-9-enoyl <=> CO2 + phosphatidylethanolamine dihexadec-9enoyl in the cytosol. Phosphatidylserine decarboxylase (n-C16:1) (EC 4.1.1.65), encoded by smc00551.
- H2O + 1-Acyl-sn-glycero-3-phosphoethanolamine hexadecanoyl <=> H+ + Glycerophosphoethanolamine + Palmitate in the cytosol. Lysophospholipase L1 (2-acylglycerophosphoethanolamine, n-C16:0) (periplasm) (EC 3.1.1.5), encoded by smc04041 or smc02818.
- H2O + 2-Acyl-sn-glycero-3-phosphoethanolamine (n-C16:0) <=> H+ + Glycerophosphoethanolamine + Palmitate in the cytosol. Lysophospholipase L2 (2-acylglycerophosphoethanolamine, n-C16:0) (EC 3.1.1.5), encoded by smc04041 or smc02818.
- H2O + 2-Acyl-sn-glycero-3-phosphoglycerol hexadecanoyl <=> H+ + Glycerophosphoglycerol + Palmitate in the cytosol. Lysophospholipase L2 (2-acylglycerophosphoglycerol, n-C16:0) (EC 3.1.1.5), encoded by smc04041 or smc02818.
- H2O + 1-Acyl-sn-glycero-3-phosphoglycerol hexadecanoyl <=> H+ + Glycerophosphoglycerol + Palmitate in the cytosol. Lysophospholipase L1 (2-acylglycerophosphoglycerol, n-C16:0) (periplasm) (EC 3.1.1.5), encoded by smc04041 or smc02818.
- H2O + 1-Acyl-sn-glycero-3-phosphoglycerol octadecanoyl <=> H+ + Glycerophosphoglycerol + ocdca in the cytosol. Lysophospholipase L1 (2-acylglycerophosphoglycerol, n-C18:0) (periplasm) (EC 3.1.1.5), encoded by smc04041 or smc02818.
- H2O + 2-Acyl-sn-glycero-3-phosphoglycerol octadecanoyl <=> H+ + Glycerophosphoglycerol + ocdca in the cytosol. Lysophospholipase L2 (2-acylglycerophosphoglycerol, n-C18:0) (EC 3.1.1.5), encoded by smc04041 or smc02818.
- H2O + 2-Acyl-sn-glycero-3-phosphoethanolamine (n-C18:0) <=> H+ + Glycerophosphoethanolamine + ocdca in the cytosol. Lysophospholipase L2 (2-acylglycerophosphoethanolamine, n-C18:0) (EC 3.1.1.5), encoded by smc04041 or smc02818.
- H2O + 1-Acyl-sn-glycero-3-phosphoethanolamine hexadec-9-enoyl <=> H+ + hexadecenoate + Glycerophosphoethanolamine in the cytosol. Lysophospholipase L1 (2-acylglycerophosphoethanolamine, n-C16:1) (periplasm) (EC 3.1.1.5), encoded by smc04041 or smc02818.
- H2O + L-2-Lysophosphatidylethanolamine <=> H+ + octadecenoate + Glycerophosphoethanolamine in the cytosol. Lysophospholipase L1 (2-acylglycerophosphoethanolamine, n-C18:1) (periplasm) (EC 3.1.1.5), encoded by smc04041 or smc02818.
- H2O + 2-Acyl-sn-glycero-3-phosphoethanolamine octadec-11-enoyl <=> H+ + octadecenoate + Glycerophosphoethanolamine in the cytosol. Lysophospholipase L2 (2-acylglycerophosphoethanolamine, n-C18:1) (EC 3.1.1.5), encoded by smc04041 or smc02818.
- H2O + 1-Acyl-sn-glycero-3-phosphoethanolamine dodecanoyl <=> H+ + Glycerophosphoethanolamine + ddca in the cytosol. Lysophospholipase L1 (2-acylglycerophosphoethanolamine, n-C12:0) (periplasm) (EC 3.1.1.5), encoded by smc04041 or smc02818.
- H2O + 2-Acyl-sn-glycero-3-phosphoethanolamine dodecanoyl <=> H+ + Glycerophosphoethanolamine + ddca in the cytosol. Lysophospholipase L2 (2-acylglycerophosphoethanolamine, n-C12:0) (EC 3.1.1.5), encoded by smc04041 or smc02818.
- H2O + 2-Acyl-sn-glycero-3-phosphoethanolamine hexadec-9-enoyl <=> H+ + hexadecenoate + Glycerophosphoethanolamine in the cytosol. Lysophospholipase L2 (2-acylglycerophosphoethanolamine, n-C16:1) (EC 3.1.1.5), encoded by smc04041 or smc02818.
- H2O + 1-Acyl-sn-glycero-3-phosphoethanolamine tetradec-7-enoyl <=> H+ + Glycerophosphoethanolamine + tetradecenoate in the cytosol. Lysophospholipase L1 (2-acylglycerophosphoethanolamine, n-C14:1) (periplasm) (EC 3.1.1.5), encoded by smc04041 or smc02818.
- H2O + 1-Acyl-sn-glycero-3-phosphoethanolamine tetradecanoyl <=> H+ + Glycerophosphoethanolamine + Myristic acid in the cytosol. Lysophospholipase L1 (2-acylglycerophosphoethanolamine, n-C14:0) (periplasm) (EC 3.1.1.5), encoded by smc04041 or smc02818.
- H2O + 2-Acyl-sn-glycero-3-phosphoethanolamine tetradecanoyl <=> H+ + Glycerophosphoethanolamine + Myristic acid in the cytosol. Lysophospholipase L2 (2-acylglycerophosphoethanolamine, n-C14:0) (EC 3.1.1.5), encoded by smc04041 or smc02818.
- H2O + 1-Acyl-sn-glycero-3-phosphoglycerol tetradecanoyl <=> H+ + Glycerophosphoglycerol + Myristic acid in the cytosol. Lysophospholipase L1 (2-acylglycerophosphoglycerol, n-C14:0) (periplasm) (EC 3.1.1.5), encoded by smc04041 or smc02818.
- H2O + 1-Acyl-sn-glycero-3-phosphoglycerol dodecanoyl <=> H+ + Glycerophosphoglycerol + ddca in the cytosol. Lysophospholipase L1 (2-acylglycerophosphoglycerol, n-C12:0) (periplasm) (EC 3.1.1.5), encoded by smc04041 or smc02818.
- H2O + 2-Acyl-sn-glycero-3-phosphoglycerol dodecanoyl <=> H+ + Glycerophosphoglycerol + ddca in the cytosol. Lysophospholipase L2 (2-acylglycerophosphoglycerol, n-C12:0) (EC 3.1.1.5), encoded by smc04041 or smc02818.
- H2O + 2-Acyl-sn-glycero-3-phosphoglycerol hexadec-9-enoyl <=> H+ + Glycerophosphoglycerol + hexadecenoate in the cytosol. Lysophospholipase L2 (2-acylglycerophosphoglycerol, n-C16:1) (EC 3.1.1.5), encoded by smc04041 or smc02818.
- H2O + 2-Acyl-sn-glycero-3-phosphoglycerol tetradecanoyl <=> H+ + Glycerophosphoglycerol + Myristic acid in the cytosol. Lysophospholipase L2 (2-acylglycerophosphoglycerol, n-C14:0) (EC 3.1.1.5), encoded by smc04041 or smc02818.
- H+ + ATP + CoA + hexadecenoate => PPi + AMP + Hexadecenoyl-CoA in the cytosol. fatty-acid--CoA ligase (hexadecenoate), peroxisomal, encoded by smc00592 or smc02162 or smc00965 or smc00261.
- H+ + ATP + CoA + octadecenoate => PPi + AMP + Octadecenoyl-CoA in the cytosol. fatty-acid--CoA ligase (octadecenoate), encoded by smc00592 or smc02162 or smc00965 or smc00261.
- 1-octadecanoyl-sn-glycerol 3-phosphate + strcoa => CoA + 1,2-dioctadecanoyl-sn-glycerol 3-phosphate in the cytosol. stearoyl-1-acylglycerol-3-phosphate O-acyltransferase (EC 2.3.1.51), encoded by smc02158 or smc01116.
- CTP + 1,2-dioctadecanoyl-sn-glycerol 3-phosphate <=> PPi + CDP-1,2-dioctadecanoylglycerol in the cytosol. CDP-diacylglycerol synthetase (n-C18:0) (EC 2.7.7.41), encoded by smc02157 or smc02096.
- L-Serine + CDP-1,2-dioctadecanoylglycerol => H+ + CMP + phosphatidylserine dioctadecanoyl in the cytosol. Phosphatidylserine syntase (n-C18:0) (EC 2.7.8.8), encoded by smc00552.
- 2 H+ + phosphatidylserine dioctadecanoyl <=> CO2 + phosphatidylethanolamine dioctadecanoyl in the cytosol. Phosphatidylserine decarboxylase (n-C18:0) (EC 4.1.1.65), encoded by smc00551.
- ATP + 1,2-Diacyl-sn-glycerol dioctadecanoyl <=> ADP + 1,2-dioctadecanoyl-sn-glycerol 3-phosphate in the cytosol. diacylglycerol kinase (n-C18:0) (EC 2.7.1.107), encoded by smc04213.
- 3-phosphoadenylylsulfate + Acylated, acetylated, deacetylated tetra-GlcNac <=> Adenosine 3-5-bisphosphate + Nod factor in the cytosol. Nod factor sulfotransferase, encoded by sma0851.
- H2O + Adenosine 3-5-bisphosphate => H+ + Phosphate + AMP in the cytosol. Adenosine 3',5'-bisphosphate 3'(2')-phosphohydrolase (EC 3.1.3.7), encoded by smb21225 or smc01952.
- Tetradecenoyl-ACP + 1-tetradec-7-enoyl-sn-glycerol 3-phosphate => ACP + 1,2-ditetradec-7-enoyl-sn-glycerol 3-phosphate in the cytosol. 1-tetradec-7-enoyl-sn-glycerol 3-phosphate O-acyltransferase (n-C14:1) (EC 2.3.1.51), encoded by smc02158 or smc01116.
- CTP + 1,2-ditetradec-7-enoyl-sn-glycerol 3-phosphate <=> PPi + CDP-1,2-ditetradec-7-enoylglycerol in the cytosol. CDP-diacylglycerol synthetase (n-C14:1) (EC 2.7.7.41), encoded by smc02157 or smc02096.
- L-Serine + CDP-1,2-ditetradec-7-enoylglycerol => H+ + CMP + phosphatidylserine ditetradec-7-enoyl in the cytosol. Phosphatidylserine syntase (n-C14:1) (EC 2.7.8.8), encoded by smc00552.
- 2 H+ + phosphatidylserine ditetradec-7-enoyl <=> CO2 + phosphatidylethanolamine ditetradec-7-enoyl in the cytosol. Phosphatidylserine decarboxylase (n-C14:1) (EC 4.1.1.65), encoded by smc00551.
- ATP + 1,2-Diacyl-sn-glycerol ditetradec-7-enoyl <=> ADP + 1,2-ditetradec-7-enoyl-sn-glycerol 3-phosphate in the cytosol. diacylglycerol kinase (n-C14:1) (EC 2.7.1.107), encoded by smc04213.
- H2O + 1-tetradec-7-enoyl-sn-glycerol 3-phosphate => H+ + Glycerol-3-phosphate + tetradecenoate in the cytosol. Lysophospholipase L1 (2-acylglycerophosphotidate, n-C14:1) (periplasm) (EC 3.1.1.5), encoded by smc04041 or smc02818.
- H+ + Malonyl-acyl-carrierprotein- + Tetradecenoyl-ACP => CO2 + ACP + 3-oxo-cis-palm-9-eoyl-[acyl-carrier protein] in the cytosol. 3-oxoacyl-[acyl-carrier-protein] synthase (n-C16:1) (EC 2.3.1.41), encoded by sma0853 and sma0852.
- H+ + NADPH + 3-oxo-cis-palm-9-eoyl-[acyl-carrier protein] <=> NADP + (R)-3-hydroxy-cis-palm-9-eoyl-[acyl-carrier protein] in the cytosol. 3-oxoacyl-[acyl-carrier-protein] reductase (n-C16:1) (EC 1.1.1.100), encoded by sma0854.
- (R)-3-hydroxy-cis-palm-9-eoyl-[acyl-carrier protein] <=> H2O + trans-2-cis-9-palmitoleoyl-[acyl-carrier protein] in the cytosol. 3-hydroxyacyl-[acyl-carrier-protein] dehydratase (n-C16:1), encoded by sma0854.
- H+ + NADPH + 4-methyl-3-oxo-hexanoyl-ACP <=> NADP + 4-methyl-3-hydroxy-hexanoyl-ACP in the cytosol. 4-methyl-3-oxo-hexanoyl-ACP:NADP+ oxidoreductase (EC 1.1.1.0), encoded by smc02522 or smc00778 or smc00264 or smb20871 or sma1629 or sma1398 or smc02037 or smc00372 or smc01157 or smc00136 or smc01571 or sma2019 or smc00572 or smc04391 or smc02041 or smb21474 or sma2165 or sma1367 or smb20210 or smc01991 or sma1629 or smc00268 or smc00880.
- 4-methyl-3-hydroxy-hexanoyl-ACP <=> H2O + 4-methyl-trans-hex-2-enoyl-ACP in the cytosol. 4-methyl-3-hydroxy-hexanoyl-ACP hydro-lyase (EC 4.2.1.0), encoded by smc02092 or smc04277.
- H+ + NADPH + 4-methyl-trans-hex-2-enoyl-ACP => NADP + 4-methyl-hexanoyl-ACP in the cytosol. 4-methyl-trans-hex-2-enoyl-ACP:NADP+ oxidoreductase (A-specific) (EC 1.3.1.0), encoded by smb20493.
- H+ + Malonyl-acyl-carrierprotein- + 4-methyl-hexanoyl-ACP => CO2 + ACP + 6-methyl-3-oxo-octanoyl-ACP in the cytosol. 4-methyl-hexanoyl-ACP:malonyl-[acyl-carrier-protein] C-acyltransferase (decarboxylating) (EC 2.3.1.0), encoded by (smc01785 and (smc00574 or smc04273 or smc04275)) or smc00327.
- H+ + NADPH + 6-methyl-3-oxo-octanoyl-ACP <=> NADP + 6-methyl-3-hydroxy-octanoyl-ACP in the cytosol. 6-methyl-3-oxo-octanoyl-ACP:NADP+ oxidoreductase (EC 1.1.1.0), encoded by smc02522 or smc00778 or smc00264 or smb20871 or sma1629 or sma1398 or smc02037 or smc00372 or smc01157 or smc00136 or smc01571 or sma2019 or smc00572 or smc04391 or smc02041 or smb21474 or sma2165 or sma1367 or smb20210 or smc01991 or sma1629 or smc00268 or smc00880.
- 6-methyl-3-hydroxy-octanoyl-ACP <=> H2O + 6-methyl-trans-oct-2-enoyl-ACP in the cytosol. 6-methyl-3-hydroxy-octanoyl-ACP hydro-lyase (EC 4.2.1.0), encoded by smc02092 or smc04277.
- H+ + NADH + 6-methyl-trans-oct-2-enoyl-ACP => NAD + 6-methyl-octanoyl-ACP in the cytosol. 6-methyl-trans-oct-2-enoyl-ACP:NAD+ oxidoreductase (A-specific) (EC 1.3.1.0), encoded by smc00005 or smc00326.
- H+ + Malonyl-acyl-carrierprotein- + 6-methyl-octanoyl-ACP => CO2 + ACP + 8-methyl-3-oxo-decanoyl-ACP in the cytosol. 6-methyl-octanoyl-ACP:malonyl-[acyl-carrier-protein] C-acyltransferase (decarboxylating) (EC 2.3.1.0), encoded by (smc01785 and (smc00574 or smc04273 or smc04275)) or smc00327.
- H+ + NADPH + 8-methyl-3-oxo-decanoyl-ACP <=> NADP + 8-methyl-3-hydroxy-decanoyl-ACP in the cytosol. 8-methyl-3-oxo-decanoyl-ACP:NADP+ oxidoreductase (EC 1.1.1.0), encoded by smc02522 or smc00778 or smc00264 or smb20871 or sma1629 or sma1398 or smc02037 or smc00372 or smc01157 or smc00136 or smc01571 or sma2019 or smc00572 or smc04391 or smc02041 or smb21474 or sma2165 or sma1367 or smb20210 or smc01991 or sma1629 or smc00268 or smc00880.
- 8-methyl-3-hydroxy-decanoyl-ACP <=> H2O + 8-methyl-trans-dec-2-enoyl-ACP in the cytosol. 8-methyl-3-hydroxy-decanoyl-ACP hydro-lyase (EC 4.2.1.0), encoded by smc02092 or smc04277.
- H+ + NADPH + 8-methyl-trans-dec-2-enoyl-ACP => NADP + 8-methyl-decanoyl-ACP in the cytosol. 8-methyl-trans-dec-2-enoyl-ACP:NADP+ oxidoreductase (A-specific) (EC 1.3.1.0), encoded by smb20493.
- H+ + Malonyl-acyl-carrierprotein- + 8-methyl-decanoyl-ACP => CO2 + ACP + 10-methyl-3-oxo-dodecanoyl-ACP in the cytosol. 8-methyl-decanoyl-ACP:malonyl-[acyl-carrier-protein] C-acyltransferase (decarboxylating) (EC 2.3.1.0), encoded by (smc01785 and (smc00574 or smc04273 or smc04275)) or smc00327.
- H+ + NADPH + 10-methyl-3-oxo-dodecanoyl-ACP <=> NADP + 10-methyl-3-hydroxy-dodecanoyl-ACP in the cytosol. 10-methyl-3-oxo-dodecanoyl-ACP:NADP+ oxidoreductase (EC 1.1.1.0), encoded by smc02522 or smc00778 or smc00264 or smb20871 or sma1629 or sma1398 or smc02037 or smc00372 or smc01157 or smc00136 or smc01571 or sma2019 or smc00572 or smc04391 or smc02041 or smb21474 or sma2165 or sma1367 or smb20210 or smc01991 or sma1629 or smc00268 or smc00880.
- 10-methyl-3-hydroxy-dodecanoyl-ACP <=> H2O + 10-methyl-trans-dodec-2-enoyl-ACP in the cytosol. 10-methyl-3-hydroxy-dodecanoyl-ACP hydro-lyase (EC 4.2.1.0), encoded by smc02092 or smc04277.
- H+ + NADH + 10-methyl-trans-dodec-2-enoyl-ACP => NAD + 10-methyl-dodecanoyl-ACP in the cytosol. 10-methyl-trans-dodec-2-enoyl-ACP:NAD+ oxidoreductase (A-specific) (EC 1.3.1.0), encoded by smc00005 or smc00326.
- H+ + Malonyl-acyl-carrierprotein- + 10-methyl-dodecanoyl-ACP => CO2 + ACP + 12-methyl-3-oxo-tetra-decanoyl-ACP in the cytosol. 10-methyl-dodecanoyl-ACP:malonyl-[acyl-carrier-protein] C-acyltransferase (decarboxylating) (EC 2.3.1.0), encoded by (smc01785 and (smc00574 or smc04273 or smc04275)) or smc00327.
- H+ + NADPH + 12-methyl-3-oxo-tetra-decanoyl-ACP <=> NADP + 12-methyl-3-hydroxy-tetra-decanoyl-ACP in the cytosol. 12-methyl-3-oxo-tetra-decanoyl-ACP:NADP+ oxidoreductase (EC 1.1.1.0), encoded by smc02522 or smc00778 or smc00264 or smb20871 or sma1629 or sma1398 or smc02037 or smc00372 or smc01157 or smc00136 or smc01571 or sma2019 or smc00572 or smc04391 or smc02041 or smb21474 or sma2165 or sma1367 or smb20210 or smc01991 or sma1629 or smc00268 or smc00880.
- 12-methyl-3-hydroxy-tetra-decanoyl-ACP <=> H2O + 12-methyl-trans-tetra-dec-2-enoyl-ACP in the cytosol. 12-methyl-3-hydroxy-tetra-decanoyl-ACP hydro-lyase (EC 4.2.1.0), encoded by smc02092 or smc04277.
- H+ + NADH + 12-methyl-trans-tetra-dec-2-enoyl-ACP => NAD + 12-methyl-tetra-decanoyl-ACP in the cytosol. 12-methyl-trans-tetra-dec-2-enoyl-ACP:NAD+ oxidoreductase (A-specific) (EC 1.3.1.0), encoded by smc00005 or smc00326.
- H+ + Malonyl-acyl-carrierprotein- + 12-methyl-tetra-decanoyl-ACP => CO2 + ACP + 14-methyl-3-oxo-hexa-decanoyl-ACP in the cytosol. 12-methyl-tetra-decanoyl-ACP:malonyl-[acyl-carrier-protein] C-acyltransferase (decarboxylating) (EC 2.3.1.0), encoded by (smc01785 and (smc00574 or smc04273 or smc04275)) or smc00327.
- H+ + NADPH + 14-methyl-3-oxo-hexa-decanoyl-ACP <=> NADP + 14-methyl-3-hydroxy-hexa-decanoyl-ACP in the cytosol. 14-methyl-3-oxo-hexa-decanoyl-ACP:NADP+ oxidoreductase (EC 1.1.1.0), encoded by smc02522 or smc00778 or smc00264 or smb20871 or sma1629 or sma1398 or smc02037 or smc00372 or smc01157 or smc00136 or smc01571 or sma2019 or smc00572 or smc04391 or smc02041 or smb21474 or sma2165 or sma1367 or smb20210 or smc01991 or sma1629 or smc00268 or smc00880.
- 14-methyl-3-hydroxy-hexa-decanoyl-ACP <=> H2O + 14-methyl-trans-hexa-dec-2-enoyl-ACP in the cytosol. 14-methyl-3-hydroxy-hexa-decanoyl-ACP hydro-lyase (EC 4.2.1.0), encoded by smc02092 or smc04277.
- H+ + NADPH + 14-methyl-trans-hexa-dec-2-enoyl-ACP => NADP + 14-methyl-hexa-decanoyl-ACP in the cytosol. 14-methyl-trans-hexa-dec-2-enoyl-ACP:NADP+ oxidoreductase (A-specific) (EC 1.3.1.0), encoded by smb20493.
- CoA + 14-methyl-hexa-decanoyl-ACP => fa12coa + ACP in the cytosol. 14-methyl-hexa-decanoyl-ACP:[acyl-carrier-protein] transferase (EC 2.3.1.0), encoded by unknown gene.
- H+ + NADH + 14-methyl-trans-hexa-dec-2-enoyl-ACP => NAD + 14-methyl-hexa-decanoyl-ACP in the cytosol. 14-methyl-trans-hexa-dec-2-enoyl-ACP:NAD+ oxidoreductase (A-specific) (EC 1.3.1.0), encoded by smc00005 or smc00326.
- H+ + NADPH + 12-methyl-trans-tetra-dec-2-enoyl-ACP => NADP + 12-methyl-tetra-decanoyl-ACP in the cytosol. 12-methyl-trans-tetra-dec-2-enoyl-ACP:NADP+ oxidoreductase (A-specific) (EC 1.3.1.0), encoded by smb20493.
- H+ + NADPH + 10-methyl-trans-dodec-2-enoyl-ACP => NADP + 10-methyl-dodecanoyl-ACP in the cytosol. 10-methyl-trans-dodec-2-enoyl-ACP:NADP+ oxidoreductase (A-specific) (EC 1.3.1.0), encoded by smb20493.
- H+ + NADH + 8-methyl-trans-dec-2-enoyl-ACP => NAD + 8-methyl-decanoyl-ACP in the cytosol. 8-methyl-trans-dec-2-enoyl-ACP:NAD+ oxidoreductase (A-specific) (EC 1.3.1.0), encoded by smc00005 or smc00326.
- H+ + NADPH + 6-methyl-trans-oct-2-enoyl-ACP => NADP + 6-methyl-octanoyl-ACP in the cytosol. 6-methyl-trans-oct-2-enoyl-ACP:NADP+ oxidoreductase (A-specific) (EC 1.3.1.0), encoded by smb20493.
- H+ + NADH + 4-methyl-trans-hex-2-enoyl-ACP => NAD + 4-methyl-hexanoyl-ACP in the cytosol. 4-methyl-trans-hex-2-enoyl-ACP:NAD+ oxidoreductase (A-specific) (EC 1.3.1.0), encoded by smc00005 or smc00326.
- H+ + NADPH + 3-Oxooctodecanoyl-ACP <=> NADP + 3-Hydroxyoctodecanoyl-ACP in the cytosol. 3-Hydroxyoctodecanoyl-ACP:NADP+ oxidoreductase (EC 1.1.1.0), encoded by smc02522 or smc00778 or smc00264 or smb20871 or sma1629 or sma1398 or smc02037 or smc00372 or smc01157 or smc00136 or smc01571 or sma2019 or smc00572 or smc04391 or smc02041 or smb21474 or sma2165 or sma1367 or smb20210 or smc01991 or sma1629 or smc00268 or smc00880.
- 3-Hydroxyoctodecanoyl-ACP <=> H2O + trans-Octodec-2-enoyl-ACP in the cytosol. trans-Octodec-2-enoyl-ACP hydro-lyase (EC 4.2.1.0), encoded by smc02092 or smc04277.
- H+ + NADPH + trans-Octodec-2-enoyl-ACP => NADP + Octodecanoyl-ACP in the cytosol. Octodecanoyl-ACP:NADP+ oxidoreductase (A-specific) (EC 1.3.1.0), encoded by smb20493.
- H+ + NADH + trans-Octodec-2-enoyl-ACP => NAD + Octodecanoyl-ACP in the cytosol. trans-Octodec-2-enoyl-ACP:NAD+ oxidoreductase (A-specific) (EC 1.3.1.0), encoded by smc00005 or smc00326.
- H+ + Malonyl-acyl-carrierprotein- + 9-methyl-decanoyl-ACP => CO2 + ACP + 11-methyl-3-oxo-dodecanoyl-ACP in the cytosol. 9-methyl-decanoyl-ACP:malonyl-[acyl-carrier-protein] C-acyltransferase (decarboxylating) (EC 2.3.1.0), encoded by (smc01785 and (smc00574 or smc04273 or smc04275)) or smc00327.
- H+ + NADPH + 11-methyl-3-oxo-dodecanoyl-ACP <=> NADP + 11-methyl-3-hydroxy-dodecanoyl-ACP in the cytosol. 11-methyl-3-oxo-dodecanoyl-ACP:NADP+ oxidoreductase (EC 1.1.1.0), encoded by smc02522 or smc00778 or smc00264 or smb20871 or sma1629 or sma1398 or smc02037 or smc00372 or smc01157 or smc00136 or smc01571 or sma2019 or smc00572 or smc04391 or smc02041 or smb21474 or sma2165 or sma1367 or smb20210 or smc01991 or sma1629 or smc00268 or smc00880.
- 11-methyl-3-hydroxy-dodecanoyl-ACP <=> H2O + 11-methyl-trans-dodec-2-enoyl-ACP in the cytosol. 11-methyl-3-hydroxy-dodecanoyl-ACP hydro-lyase (EC 4.2.1.0), encoded by smc02092 or smc04277.
- H+ + NADH + 11-methyl-trans-dodec-2-enoyl-ACP => NAD + 11-methyl-dodecanoyl-ACP in the cytosol. 11-methyl-trans-dodec-2-enoyl-ACP:NAD+ oxidoreductase (A-specific) (EC 1.3.1.0), encoded by smc00005 or smc00326.
- H+ + Malonyl-acyl-carrierprotein- + 11-methyl-dodecanoyl-ACP => CO2 + ACP + 13-methyl-3-oxo-tetra-decanoyl-ACP in the cytosol. 11-methyl-dodecanoyl-ACP:malonyl-[acyl-carrier-protein] C-acyltransferase (decarboxylating) (EC 2.3.1.0), encoded by (smc01785 and (smc00574 or smc04273 or smc04275)) or smc00327.
- H+ + NADPH + 13-methyl-3-oxo-tetra-decanoyl-ACP <=> NADP + 13-methyl-3-hydroxy-tetra-decanoyl-ACP in the cytosol. 13-methyl-3-oxo-tetra-decanoyl-ACP:NADP+ oxidoreductase (EC 1.1.1.0), encoded by smc02522 or smc00778 or smc00264 or smb20871 or sma1629 or sma1398 or smc02037 or smc00372 or smc01157 or smc00136 or smc01571 or sma2019 or smc00572 or smc04391 or smc02041 or smb21474 or sma2165 or sma1367 or smb20210 or smc01991 or sma1629 or smc00268 or smc00880.
- 13-methyl-3-hydroxy-tetra-decanoyl-ACP <=> H2O + 13-methyl-trans-tetra-dec-2-enoyl-ACP in the cytosol. 13-methyl-3-hydroxy-tetra-decanoyl-ACP hydro-lyase (EC 4.2.1.0), encoded by smc02092 or smc04277.
- H+ + NADH + 13-methyl-trans-tetra-dec-2-enoyl-ACP => NAD + 13-methyl-tetra-decanoyl-ACP in the cytosol. 13-methyl-trans-tetra-dec-2-enoyl-ACP:NAD+ oxidoreductase (A-specific) (EC 1.3.1.0), encoded by smc00005 or smc00326.
- H+ + Malonyl-acyl-carrierprotein- + 13-methyl-tetra-decanoyl-ACP => CO2 + ACP + 15-methyl-3-oxo-hexa-decanoyl-ACP in the cytosol. 13-methyl-tetra-decanoyl-ACP:malonyl-[acyl-carrier-protein] C-acyltransferase (decarboxylating) (EC 2.3.1.0), encoded by (smc01785 and (smc00574 or smc04273 or smc04275)) or smc00327.
- H+ + NADPH + 15-methyl-3-oxo-hexa-decanoyl-ACP <=> NADP + 15-methyl-3-hydroxy-hexa-decanoyl-ACP in the cytosol. 15-methyl-3-oxo-hexa-decanoyl-ACP:NADP+ oxidoreductase (EC 1.1.1.0), encoded by smc02522 or smc00778 or smc00264 or smb20871 or sma1629 or sma1398 or smc02037 or smc00372 or smc01157 or smc00136 or smc01571 or sma2019 or smc00572 or smc04391 or smc02041 or smb21474 or sma2165 or sma1367 or smb20210 or smc01991 or sma1629 or smc00268 or smc00880.
- 15-methyl-3-hydroxy-hexa-decanoyl-ACP <=> H2O + 15-methyl-trans-hexa-dec-2-enoyl-ACP in the cytosol. 15-methyl-3-hydroxy-hexa-decanoyl-ACP hydro-lyase (EC 4.2.1.0), encoded by smc02092 or smc04277.
- H+ + NADH + 15-methyl-trans-hexa-dec-2-enoyl-ACP => NAD + 15-methyl-hexa-decanoyl-ACP in the cytosol. 15-methyl-trans-hexa-dec-2-enoyl-ACP:NAD+ oxidoreductase (A-specific) (EC 1.3.1.0), encoded by smc00005 or smc00326.
- CoA + 15-methyl-hexa-decanoyl-ACP => ACP + fa11coa in the cytosol. 15-methyl-hexa-decanoyl-ACP:[acyl-carrier-protein] transferase (EC 2.3.1.0), encoded by unknown gene.
- H+ + NADPH + 15-methyl-trans-hexa-dec-2-enoyl-ACP => NADP + 15-methyl-hexa-decanoyl-ACP in the cytosol. 15-methyl-trans-hexa-dec-2-enoyl-ACP:NADP+ oxidoreductase (A-specific) (EC 1.3.1.0), encoded by smb20493.
- H+ + NADPH + 13-methyl-trans-tetra-dec-2-enoyl-ACP => NADP + 13-methyl-tetra-decanoyl-ACP in the cytosol. 13-methyl-trans-tetra-dec-2-enoyl-ACP:NADP+ oxidoreductase (A-specific) (EC 1.3.1.0), encoded by smb20493.
- H+ + NADPH + 11-methyl-trans-dodec-2-enoyl-ACP => NADP + 11-methyl-dodecanoyl-ACP in the cytosol. 11-methyl-trans-dodec-2-enoyl-ACP:NADP+ oxidoreductase (A-specific) (EC 1.3.1.0), encoded by smb20493.
- H+ + Malonyl-acyl-carrierprotein- + 6-methyl-heptanoyl-ACP => CO2 + ACP + 8-methyl-3-oxo-nonanoyl-ACP in the cytosol. 6-methyl-heptanoyl-ACP:malonyl-[acyl-carrier-protein] C-acyltransferase (decarboxylating) (EC 2.3.1.0), encoded by (smc01785 and (smc00574 or smc04273 or smc04275)) or smc00327.
- H+ + NADPH + 8-methyl-3-oxo-nonanoyl-ACP <=> NADP + 8-methyl-3-hydroxy-nonanoyl-ACP in the cytosol. 8-methyl-3-oxo-nonanoyl-ACP:NADP+ oxidoreductase (EC 1.1.1.0), encoded by smc02522 or smc00778 or smc00264 or smb20871 or sma1629 or sma1398 or smc02037 or smc00372 or smc01157 or smc00136 or smc01571 or sma2019 or smc00572 or smc04391 or smc02041 or smb21474 or sma2165 or sma1367 or smb20210 or smc01991 or sma1629 or smc00268 or smc00880.
- 8-methyl-3-hydroxy-nonanoyl-ACP <=> H2O + 8-methyl-trans-non-2-enoyl-ACP in the cytosol. 8-methyl-3-hydroxy-nonanoyl-ACP hydro-lyase (EC 4.2.1.0), encoded by smc02092 or smc04277.
- H+ + NADH + 8-methyl-trans-non-2-enoyl-ACP => NAD + 8-methyl-nonanoyl-ACP in the cytosol. 8-methyl-trans-non-2-enoyl-ACP:NAD+ oxidoreductase (A-specific) (EC 1.3.1.0), encoded by smc00005 or smc00326.
- H+ + Malonyl-acyl-carrierprotein- + 8-methyl-nonanoyl-ACP => CO2 + ACP + 10-methyl-3-oxo-undecanoyl-ACP in the cytosol. 8-methyl-nonanoyl-ACP:malonyl-[acyl-carrier-protein] C-acyltransferase (decarboxylating) (EC 2.3.1.0), encoded by (smc01785 and (smc00574 or smc04273 or smc04275)) or smc00327.
- H+ + NADPH + 10-methyl-3-oxo-undecanoyl-ACP <=> NADP + 10-methyl-3-hydroxy-undecanoyl-ACP in the cytosol. 10-methyl-3-oxo-undecanoyl-ACP:NADP+ oxidoreductase (EC 1.1.1.0), encoded by smc02522 or smc00778 or smc00264 or smb20871 or sma1629 or sma1398 or smc02037 or smc00372 or smc01157 or smc00136 or smc01571 or sma2019 or smc00572 or smc04391 or smc02041 or smb21474 or sma2165 or sma1367 or smb20210 or smc01991 or sma1629 or smc00268 or smc00880.
- 10-methyl-3-hydroxy-undecanoyl-ACP <=> H2O + 10-methyl-trans-undec-2-enoyl-ACP in the cytosol. 10-methyl-3-hydroxy-undecanoyl-ACP hydro-lyase (EC 4.2.1.0), encoded by smc02092 or smc04277.
- H+ + NADH + 10-methyl-trans-undec-2-enoyl-ACP => NAD + 10-methyl-undecanoyl-ACP in the cytosol. 10-methyl-trans-undec-2-enoyl-ACP:NAD+ oxidoreductase (A-specific) (EC 1.3.1.0), encoded by smc00005 or smc00326.
- H+ + 10-methyl-undecanoyl-ACP + Malonyl-acyl-carrierprotein- => CO2 + ACP + 12-methyl-3-oxo-tridecanoyl-ACP in the cytosol. 10-methyl-undecanoyl-ACP:malonyl-[acyl-carrier-protein] C-acyltransferase (decarboxylating) (EC 2.3.1.0), encoded by (smc01785 and (smc00574 or smc04273 or smc04275)) or smc00327.
- H+ + NADPH + 12-methyl-3-oxo-tridecanoyl-ACP <=> NADP + 12-methyl-3-hydroxy-tridecanoyl-ACP in the cytosol. 12-methyl-3-oxo-tridecanoyl-ACP:NADP+ oxidoreductase (EC 1.1.1.0), encoded by smc02522 or smc00778 or smc00264 or smb20871 or sma1629 or sma1398 or smc02037 or smc00372 or smc01157 or smc00136 or smc01571 or sma2019 or smc00572 or smc04391 or smc02041 or smb21474 or sma2165 or sma1367 or smb20210 or smc01991 or sma1629 or smc00268 or smc00880.
- 12-methyl-3-hydroxy-tridecanoyl-ACP <=> H2O + 12-methyl-trans-tridec-2-enoyl-ACP in the cytosol. 12-methyl-3-hydroxy-tridecanoyl-ACP hydro-lyase (EC 4.2.1.0), encoded by smc02092 or smc04277.
- H+ + NADPH + 12-methyl-trans-tridec-2-enoyl-ACP => NADP + 12-methyl-tridecanoyl-ACP in the cytosol. 12-methyl-trans-tridec-2-enoyl-ACP:NADP+ oxidoreductase (A-specific) (EC 1.3.1.0), encoded by smb20493.
- H+ + Malonyl-acyl-carrierprotein- + 12-methyl-tridecanoyl-ACP => CO2 + ACP + 14-methyl-3-oxo-pentadecanoyl-ACP in the cytosol. 12-methyl-tridecanoyl-ACP:malonyl-[acyl-carrier-protein] C-acyltransferase (decarboxylating) (EC 2.3.1.0), encoded by (smc01785 and (smc00574 or smc04273 or smc04275)) or smc00327.
- H+ + NADPH + 14-methyl-3-oxo-pentadecanoyl-ACP <=> NADP + 14-methyl-3-hydroxy-pentadecanoyl-ACP in the cytosol. 14-methyl-3-oxo-pentadecanoyl-ACP:NADP+ oxidoreductase (EC 1.1.1.0), encoded by smc02522 or smc00778 or smc00264 or smb20871 or sma1629 or sma1398 or smc02037 or smc00372 or smc01157 or smc00136 or smc01571 or sma2019 or smc00572 or smc04391 or smc02041 or smb21474 or sma2165 or sma1367 or smb20210 or smc01991 or sma1629 or smc00268 or smc00880.
- 14-methyl-3-hydroxy-pentadecanoyl-ACP <=> H2O + 14-methyl-trans-pentadec-2-enoyl-ACP in the cytosol. 14-methyl-3-hydroxy-pentadecanoyl-ACP hydro-lyase (EC 4.2.1.0), encoded by smc02092 or smc04277.
- H+ + NADPH + 14-methyl-trans-pentadec-2-enoyl-ACP => NADP + 14-methyl-pentadecanoyl-ACP in the cytosol. 14-methyl-trans-pentadec-2-enoyl-ACP:NADP+ oxidoreductase (A-specific) (EC 1.3.1.0), encoded by smb20493.
- H+ + NADH + 14-methyl-trans-pentadec-2-enoyl-ACP => NAD + 14-methyl-pentadecanoyl-ACP in the cytosol. 14-methyl-trans-pentadec-2-enoyl-ACP:NAD+ oxidoreductase (A-specific) (EC 1.3.1.0), encoded by smc00005 or smc00326.
- H+ + NADH + 12-methyl-trans-tridec-2-enoyl-ACP => NAD + 12-methyl-tridecanoyl-ACP in the cytosol. 12-methyl-trans-tridec-2-enoyl-ACP:NAD+ oxidoreductase (A-specific) (EC 1.3.1.0), encoded by smc00005 or smc00326.
- H+ + NADPH + 10-methyl-trans-undec-2-enoyl-ACP => NADP + 10-methyl-undecanoyl-ACP in the cytosol. 10-methyl-trans-undec-2-enoyl-ACP:NADP+ oxidoreductase (A-specific) (EC 1.3.1.0), encoded by smb20493.
- H+ + NADPH + 8-methyl-trans-non-2-enoyl-ACP => NADP + 8-methyl-nonanoyl-ACP in the cytosol. 8-methyl-trans-non-2-enoyl-ACP:NADP+ oxidoreductase (A-specific) (EC 1.3.1.0), encoded by smb20493.
- H+ + 7-methyl-octanoyl-ACP + Malonyl-acyl-carrierprotein- => CO2 + ACP + 9-methyl-3-oxo-decanoyl-ACP in the cytosol. 7-methyl-octanoyl-ACP:malonyl-[acyl-carrier-protein] C-acyltransferase (decarboxylating) (EC 2.3.1.0), encoded by (smc01785 and (smc00574 or smc04273 or smc04275)) or smc00327.
- H+ + NADPH + 9-methyl-3-oxo-decanoyl-ACP <=> NADP + 9-methyl-3-hydroxy-decanoyl-ACP in the cytosol. 9-methyl-3-oxo-decanoyl-ACP:NADP+ oxidoreductase (EC 1.1.1.0), encoded by smc02522 or smc00778 or smc00264 or smb20871 or sma1629 or sma1398 or smc02037 or smc00372 or smc01157 or smc00136 or smc01571 or sma2019 or smc00572 or smc04391 or smc02041 or smb21474 or sma2165 or sma1367 or smb20210 or smc01991 or sma1629 or smc00268 or smc00880.
- 9-methyl-3-hydroxy-decanoyl-ACP <=> H2O + 9-methyl-trans-dec-2-enoyl-ACP in the cytosol. 9-methyl-3-hydroxy-decanoyl-ACP hydro-lyase (EC 4.2.1.0), encoded by smc02092 or smc04277.
- H+ + NADH + 9-methyl-trans-dec-2-enoyl-ACP => NAD + 9-methyl-decanoyl-ACP in the cytosol. 9-methyl-trans-dec-2-enoyl-ACP:NAD+ oxidoreductase (A-specific) (EC 1.3.1.0), encoded by smc00005 or smc00326.
- H+ + NADPH + 9-methyl-trans-dec-2-enoyl-ACP => NADP + 9-methyl-decanoyl-ACP in the cytosol. 9-methyl-trans-dec-2-enoyl-ACP:NADP+ oxidoreductase (A-specific) (EC 1.3.1.0), encoded by smb20493.
- H+ + 4-methyl-pentanoyl-ACP + Malonyl-acyl-carrierprotein- => CO2 + ACP + 6-methyl-3-oxo-heptanoyl-ACP in the cytosol. 4-methyl-pentanoyl-ACP:malonyl-[acyl-carrier-protein] C-acyltransferase (decarboxylating) (EC 2.3.1.0), encoded by (smc01785 and (smc00574 or smc04273 or smc04275)) or smc00327.
- H+ + NADPH + 6-methyl-3-oxo-heptanoyl-ACP <=> NADP + 6-methyl-3-hydroxy-heptanoyl-ACP in the cytosol. 6-methyl-3-oxo-heptanoyl-ACP:NADP+ oxidoreductase (EC 1.1.1.0), encoded by smc02522 or smc00778 or smc00264 or smb20871 or sma1629 or sma1398 or smc02037 or smc00372 or smc01157 or smc00136 or smc01571 or sma2019 or smc00572 or smc04391 or smc02041 or smb21474 or sma2165 or sma1367 or smb20210 or smc01991 or sma1629 or smc00268 or smc00880.
- 6-methyl-3-hydroxy-heptanoyl-ACP <=> H2O + 6-methyl-trans-hept-2-enoyl-ACP in the cytosol. 6-methyl-3-hydroxy-heptanoyl-ACP hydro-lyase (EC 4.2.1.0), encoded by smc02092 or smc04277.
- H+ + NADPH + 6-methyl-trans-hept-2-enoyl-ACP => NADP + 6-methyl-heptanoyl-ACP in the cytosol. 6-methyl-trans-hept-2-enoyl-ACP:NADP+ oxidoreductase (A-specific) (EC 1.3.1.0), encoded by smb20493.
- H+ + NADH + 6-methyl-trans-hept-2-enoyl-ACP => NAD + 6-methyl-heptanoyl-ACP in the cytosol. 6-methyl-trans-hept-2-enoyl-ACP:NAD+ oxidoreductase (A-specific) (EC 1.3.1.0), encoded by smc00005 or smc00326.
- H+ + Malonyl-acyl-carrierprotein- + 5-methyl-hexanoyl-ACP => CO2 + ACP + 7-methyl-3-oxo-octanoyl-ACP in the cytosol. 5-methyl-hexanoyl-ACP:malonyl-[acyl-carrier-protein] C-acyltransferase (decarboxylating) (EC 2.3.1.0), encoded by (smc01785 and (smc00574 or smc04273 or smc04275)) or smc00327.
- H+ + NADPH + 7-methyl-3-oxo-octanoyl-ACP <=> NADP + 7-methyl-3-hydroxy-octanoyl-ACP in the cytosol. 7-methyl-3-oxo-octanoyl-ACP:NADP+ oxidoreductase (EC 1.1.1.0), encoded by smc02522 or smc00778 or smc00264 or smb20871 or sma1629 or sma1398 or smc02037 or smc00372 or smc01157 or smc00136 or smc01571 or sma2019 or smc00572 or smc04391 or smc02041 or smb21474 or sma2165 or sma1367 or smb20210 or smc01991 or sma1629 or smc00268 or smc00880.
- 7-methyl-3-hydroxy-octanoyl-ACP <=> H2O + 7-methyl-trans-oct-2-enoyl-ACP in the cytosol. 7-methyl-3-hydroxy-octanoyl-ACP hydro-lyase (EC 4.2.1.0), encoded by smc02092 or smc04277.
- H+ + NADPH + 7-methyl-trans-oct-2-enoyl-ACP => NADP + 7-methyl-octanoyl-ACP in the cytosol. 7-methyl-trans-oct-2-enoyl-ACP:NADP+ oxidoreductase (A-specific) (EC 1.3.1.0), encoded by smb20493.
- H+ + NADH + 7-methyl-trans-oct-2-enoyl-ACP => NAD + 7-methyl-octanoyl-ACP in the cytosol. 7-methyl-trans-oct-2-enoyl-ACP:NAD+ oxidoreductase (A-specific) (EC 1.3.1.0), encoded by smc00005 or smc00326.